Synechocystis sp. PCC 6803 (krotlkpt/syn6803): Reactions with no subsystem
Organism: Synechocystis sp. PCC 6803
53 reactions and 114 genes.

- Oxygen_cyt + Reduced FMN_cyt => Dialurate_cyt + Dimethylbenzimidazole_cyt + D-Erythrose 4-phosphate_cyt in the cytosol. RI0011 (EC 1.13.11.79), encoded by slr1719 or slr0001.
- 0.7749 dCTP_cyt + 0.8487 dATP_cyt + 0.7772 dGTP_cyt + 0.8517 dTTP_cyt => 3.2525 Diphosphate_cyt + DNA component of biomass_cyt in the cytosol. BM0002, encoded by BioDNA.
- 0.51 Protein component of biomass_cyt [cytosol] + 0.0244 Pigment component of biomass_cyt [cytosol] + 0.029 Soluble pool component of biomass_cyt [cytosol] + 0.21031 Glycogen_cyt [cytosol] + 0.01 Ion component of biomass_cyt [cytosol] + 0.17 RNA component of biomass_cyt [cytosol] + 0.12 Lipid component of biomass_cyt [cytosol] + 0.059 Cell wall component of biomass_cyt [cytosol] + 53.35 ATP_cyt [cytosol] + 53.35 H2O_cyt [cytosol] + 0.031 DNA component of biomass_cyt [cytosol] => Biomass ext b [extracellular space] + 53.35 ADP_cyt [cytosol] + 53.35 Orthophosphate_cyt [cytosol]. BM0009, encoded by Biomass.
- ATP_cyt + (S)-2-Aminobutanoate_cyt + L-Glutamate_cyt <=> Orthophosphate_cyt + gamma-L-Glutamyl-L-2-aminobutyrate_cyt + ADP_cyt in the cytosol. GM0038 (EC 6.3.2.2), encoded by slr0990.
- ADP_cyt + 2-(beta-D-Glucosyl)-sn-glycerol_cyt => Glycerol_cyt + ADP-glucose_cyt in the cytosol. SS0016, encoded by slr1670.
- Glycine_cyt + ATP_cyt + gamma-L-Glutamyl-L-2-aminobutyrate_cyt => Ophthalmate_cyt + Orthophosphate_cyt + ADP_cyt in the cytosol. GM0040 (EC 6.3.2.3), encoded by slr1238.
- 1.136 NH4+_cyt + 0.379 Orthophosphate_cyt + 17.04 Potassium_cyt + 0.379 Sodium_cyt + 0.303 Zinc_cyt + 0.303 Copper_cyt + 0.303 Cobalt ion_cyt + 0.303 Manganese_cyt + 0.379 Sulfate_cyt + 0.757 Magnesium_cyt + 0.682 Fe3+_cyt + 0.454 Calcium_cyt + 0.682 Fe2+_cyt + 0.303 Molybdate_cyt => Ion component of biomass_cyt in the cytosol. BM0007, encoded by BioIons.
- H+_cax + HCO3-_cax <=> Carbonic acid_cax in the carboxysome. GE0002, spontaneous (no gene).
- Photon_tlm => Photons with 680nm wavelength_tlm in the thylakoid membrane. PR0002, encoded by slr0862.
- Photons with 680nm wavelength_tlm + Internal bound plastoquinone of the Photosystem II_tlm + Neutral reaction centre of the Photosystem II (light with 680 nm is sufficient for the excitation of the one reaction center)_tlm => Positive charged reaction centre of the Photosystem II (light with 680 nm is sufficient for the excitation of the one reaction center)_tlm + Internal bound semiquinone radical of the Photosystem II_tlm in the thylakoid membrane. PR0036, encoded by sll0258 and sll0427 and sll0849 and sll0851 and sll1194 and sll1398 and sll1418 and sll1867 and slr0906 and slr0927 and slr1181 and slr1311 and slr1645 and slr1739 and slr2034 and sml0001 and sml0002 and sml0003 and sml0005 and sml0007 and smr0001 and smr0006 and smr0007 and smr0008 and smr0009 and ssl2598 and ssr3451 and sll0217 and sll0219 and sll1281.
- Third oxidation state of the cluster of manganese atoms in the Photosystem II (needed for water splitting)_tlm + Positive charged reaction centre of the Photosystem II (light with 680 nm is sufficient for the excitation of the one reaction center)_tlm => Fourth oxidation state of the cluster of manganese atoms in the Photosystem II (needed for water splitting)_tlm + Neutral reaction centre of the Photosystem II (light with 680 nm is sufficient for the excitation of the one reaction center)_tlm in the thylakoid membrane. PR0042, encoded by sll0258 and sll0427 and sll0849 and sll0851 and sll1194 and sll1398 and sll1418 and sll1867 and slr0906 and slr0927 and slr1181 and slr1311 and slr1645 and slr1739 and slr2034 and sml0001 and sml0002 and sml0003 and sml0005 and sml0007 and smr0001 and smr0006 and smr0007 and smr0008 and smr0009 and ssl2598 and ssr3451 and sll0217 and sll0219 and sll1281.
- Positive charged reaction centre of the Photosystem II (light with 680 nm is sufficient for the excitation of the one reaction center)_tlm + Starting state of a cluster of probably four manganese atoms_tlm => First oxidation state of the cluster of manganese atoms in the Photosystem II (needed for water splitting)_tlm + Neutral reaction centre of the Photosystem II (light with 680 nm is sufficient for the excitation of the one reaction center)_tlm in the thylakoid membrane. PR0039, encoded by sll0258 and sll0427 and sll0849 and sll0851 and sll1194 and sll1398 and sll1418 and sll1867 and slr0906 and slr0927 and slr1181 and slr1311 and slr1645 and slr1739 and slr2034 and sml0001 and sml0002 and sml0003 and sml0005 and sml0007 and smr0001 and smr0006 and smr0007 and smr0008 and smr0009 and ssl2598 and ssr3451 and sll0217 and sll0219 and sll1281.
- Positive charged reaction centre of the Photosystem II (light with 680 nm is sufficient for the excitation of the one reaction center)_tlm + First oxidation state of the cluster of manganese atoms in the Photosystem II (needed for water splitting)_tlm => Second oxidation state of the cluster of manganese atoms in the Photosystem II (needed for water splitting)_tlm + Neutral reaction centre of the Photosystem II (light with 680 nm is sufficient for the excitation of the one reaction center)_tlm in the thylakoid membrane. PR0040, encoded by sll0258 and sll0427 and sll0849 and sll0851 and sll1194 and sll1398 and sll1418 and sll1867 and slr0906 and slr0927 and slr1181 and slr1311 and slr1645 and slr1739 and slr2034 and sml0001 and sml0002 and sml0003 and sml0005 and sml0007 and smr0001 and smr0006 and smr0007 and smr0008 and smr0009 and ssl2598 and ssr3451 and sll0217 and sll0219 and sll1281.
- Positive charged reaction centre of the Photosystem II (light with 680 nm is sufficient for the excitation of the one reaction center)_tlm + Second oxidation state of the cluster of manganese atoms in the Photosystem II (needed for water splitting)_tlm => Third oxidation state of the cluster of manganese atoms in the Photosystem II (needed for water splitting)_tlm + Neutral reaction centre of the Photosystem II (light with 680 nm is sufficient for the excitation of the one reaction center)_tlm in the thylakoid membrane. PR0041, encoded by sll0258 and sll0427 and sll0849 and sll0851 and sll1194 and sll1398 and sll1418 and sll1867 and slr0906 and slr0927 and slr1181 and slr1311 and slr1645 and slr1739 and slr2034 and sml0001 and sml0002 and sml0003 and sml0005 and sml0007 and smr0001 and smr0006 and smr0007 and smr0008 and smr0009 and ssl2598 and ssr3451 and sll0217 and sll0219 and sll1281.
- 3-D-Glucosyl-1,2-diacylglycerol MGDG cyt <=> 1,2-Diacyl-3-beta-D-galactosyl-sn-glycerol MGDG cyt in the cytosol. GL0018, encoded by sll1376.
- 0.1 Phosphatidylglycerol PG cyt + 0.255 Sulfoquinovosyldiacylglycerol SQDG cyt + 0.265 Digalactosyl-diacylglycerol DGDG cyt + 0.38 1,2-Diacyl-3-beta-D-galactosyl-sn-glycerol MGDG cyt => Lipid component of biomass_cyt in the cytosol. BM0005, encoded by BioLip.
- PQ B6 S cym => Plastoquinone-9_cym in the cytoplasmic membrane. PR0025 (EC 1.10.9.1), encoded by sll1182 and sll1316 and sll1317 and slr0342 and slr0343 and slr1185 and sml0004 and smr0003 and smr0010 and sll1796 and ssl3803.
- H2O_cyt [cytosol] + CO2_cyt [cytosol] + 4 H+_cyt [cytosol] + Plastoquinone-9_cym [cytoplasmic membrane] + NADPH_cyt [cytosol] => HCO3-_cyt [cytosol] + Plastoquinol-9_cym [cytoplasmic membrane] + 4 H+_pps [periplasmatic space] + NADP+_cyt [cytosol]. PR0007 (EC 1.6.5.3), encoded by slr1281 and sll1732 and sll0520 and sll0027 and ssr1386 and slr0844 and sll0223 and sll1733 and sll1734 and sll0522 and sll0519 and slr1291 and slr0331 and sll0521 and sll0026 and slr1279 and slr0261 and slr1280 and slr1623 and sll1262 and slr2007 and slr2009 and ssl0352 and slr1302 and ssl1690 and sll8031.
- Linoleoyl-[acyl-carrier protein]_cyt + NADPH_cyt + H+_cyt + Oxygen_cyt <=> NADP+_cyt + 2 H2O_cyt + gamma-Linolenoyl-ACP_cyt in the cytosol. LI0039 (EC 1.14.19.3), encoded by sll0262.
- H2O_cyt [cytosol] + NADPH_cyt [cytosol] + 4 H+_cyt [cytosol] + CO2_cyt [cytosol] + Plastoquinone-9_tlm [thylakoid membrane] => 4 H+_tll [thylakoid lumen] + HCO3-_cyt [cytosol] + NADP+_cyt [cytosol] + Plastoquinol-9_tlm [thylakoid membrane]. PR0006 (EC 1.6.5.3), encoded by slr1281 and sll1732 and sll0520 and sll0027 and ssr1386 and slr0844 and sll0223 and sll1733 and sll1734 and sll0522 and sll0519 and slr1291 and slr0331 and sll0521 and sll0026 and slr1279 and slr0261 and slr1280 and slr1623 and sll1262 and slr2007 and slr2009 and ssl0352 and slr1302 and ssl1690 and sll8031.
- Oleoyl-[acyl-carrier protein]_cyt + NADPH_cyt + Oxygen_cyt + H+_cyt <=> 2 H2O_cyt + NADP+_cyt + Linoleoyl-[acyl-carrier protein]_cyt in the cytosol. LI0038 (EC 1.14.19.-), encoded by slr1350.
- H2O_cyt + Glycogen_cyt => D-Glucose_cyt + Glycogen granule_cyt_b in the cytosol. ST0006 (EC 3.2.1.-), encoded by slr1857 or slr0237.
- 2 H+_cyt + 2 ATP_cyt + Protochlorophyllide_cyt + 2 H2O_cyt + 2 Reduced ferredoxin_cyt => 2 ADP_cyt + 2 Orthophosphate_cyt + 2 Oxidized ferredoxin_cyt + Chlorophyllide_cyt in the cytosol. CP0018 (EC 1.3.7.7), encoded by slr0749 and slr0750 and slr0772.
- 2 H+_cyt + 2 Reduced ferredoxin_cyt + Thioredoxin disulfide_cyt <=> 2 Oxidized ferredoxin_cyt + Thioredoxin_cyt in the cytosol. PR0031 (EC 1.8.7.2), encoded by sll0554 and ssr0330.
- H2O_cyt + NAD+_cyt + Glycine_cyt <=> H+_cyt + Glyoxylate_cyt + NADH_cyt + NH3_cyt in the cytosol. GM0027 (EC 1.4.1.1), encoded by sll1682.
- 6 Reduced ferredoxin_cyt + Heme_cyt + 8 H+_cyt + 3 Oxygen_cyt => Biliverdin_cyt + 3 H2O_cyt + Fe2+_cyt + 6 Oxidized ferredoxin_cyt + CO_cyt in the cytosol. HE0004 (EC 1.14.14.18), encoded by sll1184 or sll1875.
- Octadecanoyl-[acyl-carrier protein]_cyt + H+_cyt + Oxygen_cyt + NADPH_cyt <=> 2 H2O_cyt + NADP+_cyt + Oleoyl-[acyl-carrier protein]_cyt in the cytosol. LI0037 (EC 1.14.19.1), encoded by sll0541.
- alpha-Linolenoyl-ACP_cyt + NADPH_cyt + H+_cyt + Oxygen_cyt <=> Stearidonoyl-[acp]_cyt + 2 H2O_cyt + NADP+_cyt in the cytosol. LI0041 (EC 1.14.19.3), encoded by sll0262.
- Oxygen_cyt + H+_cyt + Linoleoyl-[acyl-carrier protein]_cyt + NADPH_cyt <=> alpha-Linolenoyl-ACP_cyt + 2 H2O_cyt + NADP+_cyt in the cytosol. LI0040 (EC 1.14.19.-), encoded by sll1441.
- Oxygen_cyt + H+_cyt + NADPH_cyt + (9Z)-Hexadecanoyl-[acp]_cyt <=> NADP+_cyt + Hexadecenoyl-[acyl-carrier protein]_cyt + 2 H2O_cyt in the cytosol. LI0036 (EC 1.14.19.1), encoded by sll0541.
- Cytosine + H2O_cyt => NH3_cyt + Uracil_cyt in the cytosol. Cytosine deaminase, encoded by slr1237.
- 0.7253 gamma-Linolenoyl-ACP_cyt + 0.0095 alpha-Linolenoyl-ACP_cyt + 1.2954 sn-Glycerol 3-phosphate_cyt + 0.0965 Hexadecenoyl-[acyl-carrier protein]_cyt + 0.0393 Stearidonoyl-[acp]_cyt + 0.0223 Octadecanoyl-[acyl-carrier protein]_cyt + 1.3061 (9Z)-Hexadecanoyl-[acp]_cyt + 0.3334 Linoleoyl-[acyl-carrier protein]_cyt + 0.0584 Oleoyl-[acyl-carrier protein]_cyt => Phosphatidate DGDG cyt + 2.5908 Acyl-carrier protein_cyt in the cytosol. GL0002, encoded by sll1973 and slr1510 and sll1848 and sll1752 and slr2060.
- 0.8637 Linoleoyl-[acyl-carrier protein]_cyt + 0.1701 Oleoyl-[acyl-carrier protein]_cyt + 1.32535 sn-Glycerol 3-phosphate_cyt + 1.3327 (9Z)-Hexadecanoyl-[acp]_cyt + 0.0227 Hexadecenoyl-[acyl-carrier protein]_cyt + 0.0457 Octadecanoyl-[acyl-carrier protein]_cyt + 0.2158 gamma-Linolenoyl-ACP_cyt => 2.6507 Acyl-carrier protein_cyt + Phosphatidate PG cyt in the cytosol. GL0004, encoded by sll1973 and slr1510 and sll1848 and sll1752 and slr2060.
- 0.0034 Octadecanoyl-[acyl-carrier protein]_cyt + 0.019 Stearidonoyl-[acp]_cyt + 1.3302 (9Z)-Hexadecanoyl-[acp]_cyt + 0.4236 Linoleoyl-[acyl-carrier protein]_cyt + 0.0635 Oleoyl-[acyl-carrier protein]_cyt + 0.0032 alpha-Linolenoyl-ACP_cyt + 0.6315 gamma-Linolenoyl-ACP_cyt + 0.0774 Hexadecenoyl-[acyl-carrier protein]_cyt + 1.2759 sn-Glycerol 3-phosphate_cyt => 2.5518 Acyl-carrier protein_cyt + Phosphatidate MGDG cyt in the cytosol. GL0001, encoded by sll1973 and slr1510 and sll1848 and sll1752 and slr2060.
- 0.4011 Oleoyl-[acyl-carrier protein]_cyt + 0.5331 Linoleoyl-[acyl-carrier protein]_cyt + 1.5612 (9Z)-Hexadecanoyl-[acp]_cyt + 0.0343 Octadecanoyl-[acyl-carrier protein]_cyt + 1.3747 sn-Glycerol 3-phosphate_cyt + 0.1804 Hexadecenoyl-[acyl-carrier protein]_cyt + 0.0165 alpha-Linolenoyl-ACP_cyt + 0.0228 gamma-Linolenoyl-ACP_cyt => Phosphatidate SQDG cyt + 2.7494 Acyl-carrier protein_cyt in the cytosol. GL0003, encoded by sll1973 and slr1510 and sll1848 and sll1752 and slr2060.
- 0.006 CoA_cyt + 0.008 Glutathione_cyt + 0.008 5-Methyltetrahydrofolate_cyt + 0.002 NADH_cyt + 0.004 NADP+_cyt + 0.008 Heme O_cyt + 0.008 10-Formyltetrahydrofolate_cyt + 0.008 Cobamide coenzyme_cyt + 0.008 S-Adenosyl-L-methionine_cyt + 0.008 Riboflavin_cyt + 0.008 Chorismate_cyt + 0.008 FAD_cyt + 0.233 Spermidine_cyt + 0.008 Heme A_cyt + 0.003 Succinyl-CoA_cyt + 0.008 Thiamin diphosphate_cyt + 0.002 di-trans,poly-cis-Undecaprenyl diphosphate_cyt + 0.008 Heme_cyt + 0.01 Acetyl-CoA_cyt + 0.062 NAD+_cyt + 0.001 Malonyl-CoA_cyt + 1.147 Putrescine_cyt + 0.008 Tetrahydrofolate_cyt + 0.008 Pyridoxal phosphate_cyt + 0.008 5,10-Methenyltetrahydrofolate_cyt + 0.012 NADPH_cyt => Soluble pool component of biomass_cyt in the cytosol. BM0006, encoded by BioPool.
- L-Arogenate + NADP+_cyt => CO2_cyt + H+_cyt + NADPH_cyt + L-Tyrosine_cyt in the cytosol. Arogenate dehydrogenase, encoded by slr2081.
- 1-Deoxy-D-xylulose 5-phosphate_cyt + L-Cysteine_cyt + ATP_cyt + Glycine_cyt + H+_cyt => H2O2_cyt + AMP_cyt + 2-(2-Carboxy-4-methylthiazol-5-yl)ethyl phosphate_cyt + L-Alanine_cyt + Diphosphate_cyt + H2O_cyt in the cytosol. TP0003, encoded by ssr0102 and slr0633 and sll0704 and slr0077 and slr0387 and sll1536.
- 0.378 L-Lysine_cyt + 0.366 L-Asparagine_cyt + 0.524 L-Serine_cyt + 0.608 L-Valine_cyt + 0.666 Glycine_cyt + 0.463 L-Proline_cyt + 0.454 L-Aspartate_cyt + 0.546 L-Glutamate_cyt + 0.362 L-Phenylalanine_cyt + 0.09 L-Cysteine_cyt + 0.455 L-Arginine_cyt + 0.263 L-Tyrosine_cyt + 0.566 L-Isoleucine_cyt + 0.14 L-Tryptophan_cyt + 0.502 L-Glutamine_cyt + 0.766 L-Alanine_cyt + 1.029 L-Leucine_cyt + 0.496 L-Threonine_cyt + 0.168 L-Histidine_cyt + 0.177 L-Methionine_cyt => Protein component of biomass_cyt + 9.0197 H2O_cyt in the cytosol. BM0001, encoded by BioPro.
- 5-Guanidino-2-oxopentanoate_cyt + H2O2_cyt => CO2_cyt + 4-Guanidinobutanoate_cyt + H2O_cyt in the cytosol. AG0031, spontaneous (no gene).
- 3-Nonaprenyl-4-hydroxybenzoate_cyt + 4 H+_cyt => 2-Methyl-6-solanyl-1,4-benzoquinol_cyt + H2O_cyt in the cytosol. QT0008, encoded by sll0936 or slr1099 or slr1300.
- beta-Carotene_cyt + NADPH_cyt + Oxygen_cyt => H2O_cyt + NADP+_cyt + H+_cyt + Echinenone_cyt in the cytosol. CA0012, encoded by slr0088.
- 0.827 Chlorophyll a_cyt + 0.113 Zeaxanthin_cyt + 0.001 beta-Tocopherol_cyt + 0.001 gamma-Tocopherol_cyt + 0.134 beta-Carotene_cyt + 0.009 delta-Tocopherol_cyt + 0.01 alpha-Tocopherol_cyt + 0.067 Phylloquinone_cyt + 0.063 gamma-Carotene_cyt + 0.098 Echinenone_cyt => Pigment component of biomass_cyt in the cytosol. BM0008, encoded by BioPigs.
- 3-D-Glucosyl-1,2-diacylglycerol DGDG cyt <=> 1,2-Diacyl-3-beta-D-galactosyl-sn-glycerol DGDG cyt in the cytosol. GL0019, encoded by sll1376.
- Photon_tlm => Photons with 700nm wavelength_tlm in the thylakoid membrane. PR0003, encoded by slr0862.
- H2O ext b <=> H+ ext b + HO-_med in the extracellular space. ME0003, encoded by slr1677.
- HCO3-_med <=> H+ ext b + Carbonate_med in the extracellular space. ME0007, encoded by slr1677.
- HCO3-_med + HO-_med <=> Carbonate_med + H2O ext b in the extracellular space. ME0008, encoded by slr1677.
- Carbonic acid_med <=> HCO3-_med + H+ ext b in the extracellular space. ME0005, encoded by slr1677.
- CO2 ext b + HO-_med <=> HCO3-_med in the extracellular space. ME0002, encoded by slr1677.
- 0.808 GTP_cyt + 0.8012 UTP_cyt + 0.7799 CTP_cyt + 0.73 ATP_cyt => 3.1191 Diphosphate_cyt + RNA component of biomass_cyt in the cytosol. BM0003, encoded by BioRNA.
- Carbonic acid_med <=> H2O ext b + CO2 ext b in the extracellular space. ME0006, encoded by slr1677.
- PQ B6 S tlm => Plastoquinone-9_tlm in the thylakoid membrane. PR0019 (EC 1.10.9.1), encoded by sll1182 and sll1316 and sll1317 and slr0342 and slr0343 and slr1185 and sml0004 and smr0003 and smr0010 and sll1796 and ssl3803.